One subsystem of iAF692-pyruvate (desmondlun/MOST), a genome-scale metabolic model of an organism or community that the file does not name: 19 reactions.
The model file names no subsystems; reactions are grouped by the subsystem or pathway that their identifiers have in BiGG, VMH, KEGG or MetaCyc, so a group may be only a fragment of its pathway.

1. _dihydroorotase, EC 3.5.2.3
   S -Dihydroorotate + H2O <-> N-Carbamoyl-L-aspartate + H+  (cytosol)

2. IMP cyclohydrolase, EC 2.1.2.3, 3.5.4.10
   H2O + IMP <-> 5-Formamido-1- 5-phospho-D-ribosyl imidazole-4-carboxamide  (cytosol)

3. phosphoribosylaminoimidazolecarboxamide formyltransferase, EC 2.1.2.3
   10-Formyltetrahydrofolate + 5-Amino-1- 5-Phospho-D-ribosyl imidazole-4-carboxamide <-> 5-Formamido-1- 5-phospho-D-ribosyl imidazole-4-carboxamide + 5 6 7 8-Tetrahydrofolate  (cytosol)

4. phosphoribosylglycinamide formyltransferase, EC 2.1.2.2
   10-Formyltetrahydrofolate + N1- 5-Phospho-D-ribosyl glycinamide <-> N2-Formyl-N1- 5-phospho-D-ribosyl glycinamide + H+ + 5 6 7 8-Tetrahydrofolate  (cytosol)

5. phosphoribosylformylglycinamidine synthase, EC 6.3.5.3
   ATP + N2-Formyl-N1- 5-phospho-D-ribosyl glycinamide + L-Glutamine + H2O -> ADP + 2- Formamido -N1- 5-phospho-D-ribosyl acetamidine + L-Glutamate + H+ + Phosphate  (cytosol)

6. phosphoribosylaminoimidazole synthase, EC 6.3.3.1
   ATP + 2- Formamido -N1- 5-phospho-D-ribosyl acetamidine -> ADP + 5-amino-1- 5-phospho-D-ribosyl imidazole + 2 H+ + Phosphate  (cytosol)

7. phosphoribosylaminoimidazole carboxylase, EC 6.3.4.18
   5-amino-1- 5-phospho-D-ribosyl imidazole + ATP + Bicarbonate -> 5-phosphoribosyl-5-carboxyaminoimidazole + ADP + H+ + Phosphate  (cytosol)

8. phosphoribosylaminoimidazole carboxylase mutase rxn, EC 5.4.99.18
   5-amino-1- 5-phospho-D-ribosyl imidazole-4-carboxylate <-> 5-phosphoribosyl-5-carboxyaminoimidazole  (cytosol)

9. IMP dehydrogenase, EC 1.1.1.205
   H2O + IMP + Nicotinamide adenine dinucleotide -> H+ + Nicotinamide adenine dinucleotide - reduced + Xanthosine 5 -phosphate  (cytosol)

10. GMP synthase, EC 6.3.5.2
   ATP + Ammonium + Xanthosine 5 -phosphate -> AMP + GMP + 2 H+ + Diphosphate  (cytosol)

11. GMP synthase, EC 6.3.5.2
   ATP + L-Glutamine + H2O + Xanthosine 5 -phosphate -> AMP + L-Glutamate + GMP + 2 H+ + Diphosphate  (cytosol)

12. aspartate carbamoyltransferase, EC 2.1.3.2
   L-Aspartate + Carbamoyl phosphate -> N-Carbamoyl-L-aspartate + H+ + Phosphate  (cytosol)

13. yUMP synthetase
   alpha-D-Ribose 5-phosphate + Uracil <-> H2O + Pseudouridine 5 -phosphate  (cytosol)

14. orotate phosphoribosyltransferase, EC 2.4.2.10
   Orotidine 5 -phosphate + Diphosphate <-> Orotate + 5-Phospho-alpha-D-ribose 1-diphosphate  (cytosol)

15. glutamine phosphoribosyldiphosphate amidotransferase, EC 2.4.2.14
   L-Glutamine + H2O + 5-Phospho-alpha-D-ribose 1-diphosphate -> L-Glutamate + Diphosphate + 5-Phospho-beta-D-ribosylamine  (cytosol)

16. phosphoribosylglycinamide synthase, EC 6.3.4.13
   ATP + Glycine + 5-Phospho-beta-D-ribosylamine <-> ADP + N1- 5-Phospho-D-ribosyl glycinamide + H+ + Phosphate  (cytosol)

17. adenylosuccinate synthase, EC 6.3.4.4
   L-Aspartate + GTP + IMP -> N6- 1 2-Dicarboxyethyl -AMP + GDP + 2 H+ + Phosphate  (cytosol)

18. orotidine-5 -phosphate decarboxylase, EC 4.1.1.23
   H+ + Orotidine 5 -phosphate -> CO2 + UMP  (cytosol)

19. CTP synthase glutamine, EC 6.3.4.2
   ATP + L-Glutamine + H2O + UTP -> ADP + CTP + L-Glutamate + 2 H+ + Phosphate  (cytosol)

Subsystem: Purine and Pyrimidine Biosynthesis